Path2Models BMID000000141703: Lipoic acid metabolism
Organism: Rickettsia prowazekii str. Katsinyian
4 reactions and 2 genes.
The model assigns no subsystems; reactions are grouped by the KEGG pathway of their KEGG reaction, so a group may be only a fragment of its pathway. Arrows are two-way because the pipeline did not curate directions.

1. protein N6-(octanoyl)lysine:sulfur sulfurtransferase (MNXR60506_i), EC 2.8.1.8
   2 5'-deoxyadenosine + 2 L-methionine zwitterion + a [lipoyl-carrier protein] N6-lipoyl-L-lysine ⇌ 2 S-adenosyl-L-methionine + Protein N6-(octanoyl)lysine + 2 a sulfur acceptor  (intracellular)
   Genes: M9Y_03595
   KEGG R07767

2. octanoyl-[acp]:protein N6-octanoyltransferase (MNXR48828_i), EC 2.3.1.181
   apoprotein + octanoyl-[acyl-carrier protein] ⇌ Protein N6-(octanoyl)lysine + holo-[acyl-carrier protein]  (intracellular)
   Genes: M9Y_04250
   KEGG R07766

3. lipoyl-[acp]:protein N6-lipoyltransferase (MNXR60508_i), EC 2.3.1.181
   holo-[acyl-carrier protein] + a [lipoyl-carrier protein] N6-lipoyl-L-lysine ⇌ Lipoyl-[acp] + apoprotein  (intracellular)
   Genes: M9Y_04250
   KEGG R07769

4. octanoyl-[acp]:sulfur sulfurtransferase (MNXR60507_i), EC 2.8.1.8
   2 5'-deoxyadenosine + 2 L-methionine zwitterion + Lipoyl-[acp] ⇌ 2 S-adenosyl-L-methionine + 2 a sulfur acceptor + octanoyl-[acyl-carrier protein]  (intracellular)
   Genes: M9Y_03595
   KEGG R07768